Xylene degradation - Lacticaseibacillus paracasei LC2W
KEGG pathway lce00622
Organism: Lacticaseibacillus paracasei LC2W (Prokaryotes > Bacteria > Bacilli > Lacticaseibacillus)
The steps and any description are KEGG's general ones. This genome's genes are matched to them by orthology.
Class: Metabolism > Xenobiotics biodegradation and metabolism

Reactions:
* 4-Methylcatechol => 2-Hydroxy-5-methyl-cis,cis-muconic semialdehyde. 4-Methylcatechol + Oxygen <=> 2-Hydroxy-5-methyl-cis,cis-muconic semialdehyde (R05295, EC 1.13.11.2). Catalysed by catechol 2,3-dioxygenase: LC2W_1318.
* 2-Hydroxy-5-methyl-cis,cis-muconate <=> 2-Oxo-5-methyl-cis-muconate (R05389, EC 5.3.2.6). Catalysed by 4-oxalocrotonate tautomerase: LC2W_1671.
* 2,3-Dihydroxytoluene => 2-Hydroxy-6-keto-2,4-heptadienoate. 2,3-Dihydroxytoluene + Oxygen <=> 2-Hydroxy-6-keto-2,4-heptadienoate (R04089, EC 1.13.11.2). Catalysed by catechol 2,3-dioxygenase: LC2W_1318.
